A KEGG organism pathway
Organism: Paraburkholderia tropica (Prokaryotes > Bacteria > Betaproteobacteria > Paraburkholderia)
Projected from a reference pathway through KEGG orthologs, so not all of it need apply to this organism.
Only part of this genome's gene assignments is listed here.

Reaction sequence 1
1. ADP => dADP. dADP + Thioredoxin disulfide + H2O <=> Thioredoxin + ADP (R02017, EC 1.17.4.1). Catalysed by ribonucleoside-diphosphate reductase alpha chain: G5S35_12440, G5S35_18705; ribonucleoside-diphosphate reductase beta chain: G5S35_12435.
2. dADP <=> dATP. ATP + dADP <=> ADP + dATP (R01137, EC 2.7.4.6). Catalysed by nucleoside-diphosphate kinase: ndk (G5S35_06030).
3. New starting compound: GDP => dGDP. dGDP + Thioredoxin disulfide + H2O <=> GDP + Thioredoxin (R02019, EC 1.17.4.1). Catalysed by ribonucleoside-diphosphate reductase alpha chain: G5S35_12440, G5S35_18705; ribonucleoside-diphosphate reductase beta chain: G5S35_12435.
4. dGDP <=> dGTP. ATP + dGDP <=> ADP + dGTP (R01857, EC 2.7.4.6). Catalysed by nucleoside-diphosphate kinase: ndk.
5. New starting compound: CDP => dCDP. dCDP + Thioredoxin disulfide + H2O <=> Thioredoxin + CDP (R02024, EC 1.17.4.1). Catalysed by ribonucleoside-diphosphate reductase alpha chain: G5S35_12440, G5S35_18705; ribonucleoside-diphosphate reductase beta chain: G5S35_12435.
6. dCDP <=> dCTP. ATP + dCDP <=> ADP + dCTP (R02326, EC 2.7.4.6). Catalysed by nucleoside-diphosphate kinase: ndk.
7. New starting compound: UDP <=> dUDP. dUDP + Thioredoxin disulfide + H2O <=> Thioredoxin + UDP (R02018, EC 1.17.4.1). Catalysed by ribonucleoside-diphosphate reductase alpha chain: G5S35_12440, G5S35_18705; ribonucleoside-diphosphate reductase beta chain: G5S35_12435.
8. dUDP <=> dUTP. ATP + dUDP <=> ADP + dUTP (R02331, EC 2.7.4.6). Catalysed by nucleoside-diphosphate kinase: ndk.

Reaction sequence 2
1. UDP <=> dUDP. Reaction R02018 (G5S35_12440, G5S35_18705, G5S35_12435), as in step 7 of reaction sequence 1.
2. dUDP <=> dUTP. Reaction R02331 (ndk), as in step 8 of reaction sequence 1.
3. dUTP => dUMP. dUTP + H2O <=> dUMP + Diphosphate (R02100, EC 3.6.1.23). Catalysed by dUTP diphosphatase: dut (G5S35_11230).
4. dUMP => dTMP. dUMP + 5,10-Methylenetetrahydrofolate <=> Dihydrofolate + dTMP (R02101, EC 2.1.1.45). Catalysed by thymidylate synthase: G5S35_10215.
5. dTMP => dTDP. ATP + dTMP <=> ADP + dTDP (R02094, EC 2.7.4.9). Catalysed by dTMP kinase: G5S35_07255.
6. dTDP <=> dTTP. ATP + dTDP <=> ADP + dTTP (R02093, EC 2.7.4.6). Catalysed by nucleoside-diphosphate kinase: ndk.

Reaction sequence 3
1. IMP => Xanthosine 5'-phosphate. IMP + NAD+ + H2O <=> Xanthosine 5'-phosphate + NADH + H+ (R01130, EC 1.1.1.205). Catalysed by IMP dehydrogenase: guaB (G5S35_06610).
2. Xanthosine 5'-phosphate => GMP. ATP + Xanthosine 5'-phosphate + Ammonia <=> AMP + Diphosphate + GMP (R01230, EC 6.3.5.2). Catalysed by GMP synthase (glutamine-hydrolysing): guaA (G5S35_06620), G5S35_14580. Alternatively: ATP + Xanthosine 5'-phosphate + L-Glutamine + H2O <=> AMP + Diphosphate + GMP + L-Glutamate (R01231, EC 6.3.5.2). Catalysed by GMP synthase (glutamine-hydrolysing): guaA, G5S35_14580.
3. GMP <=> GDP. ATP + GMP <=> ADP + GDP (R00332, EC 2.7.4.8). Catalysed by guanylate kinase: gmk (G5S35_10720).
4. GDP <=> GTP. ATP + GDP <=> ADP + GTP (R00330, EC 2.7.4.6). Catalysed by nucleoside-diphosphate kinase: ndk.

Reaction sequence 4
1. UMP <=> UDP. ATP + UMP <=> ADP + UDP (R00158, EC 2.7.4.22). Catalysed by uridylate kinase: G5S35_06500.
2. UDP <=> UTP. ATP + UDP <=> ADP + UTP (R00156, EC 2.7.4.6). Catalysed by nucleoside-diphosphate kinase: ndk.
3. UTP => CTP. ATP + UTP + Ammonia <=> ADP + Orthophosphate + CTP (R00571, EC 6.3.4.2). Catalysed by CTP synthase: G5S35_05940, G5S35_24240. Alternatively: ATP + UTP + L-Glutamine + H2O <=> ADP + Orthophosphate + CTP + L-Glutamate (R00573, EC 6.3.4.2). Catalysed by CTP synthase: G5S35_05940, G5S35_24240.
4. CTP <=> CDP. ATP + CDP <=> ADP + CTP (R00570, EC 2.7.4.6). Catalysed by nucleoside-diphosphate kinase: ndk.

Reaction sequence 5 (genes listed for only part of it)
1. AMP => IMP. Reaction R00181.
2. IMP => Inosine. IMP + H2O <=> Inosine + Orthophosphate (R01126, EC 3.1.3.5). Catalysed by 5'-nucleotidase: G5S35_12345; 5'/3'-nucleotidase: surE (G5S35_07680), surE (G5S35_15720).
3. From the substrate of step 1: AMP => Adenosine. AMP + H2O <=> Adenosine + Orthophosphate (R00183, EC 3.1.3.5). Catalysed by 5'-nucleotidase: G5S35_12345; 5'/3'-nucleotidase: surE.
4. Adenosine => Inosine. Adenosine + H2O <=> Inosine + Ammonia (R01560, EC 3.5.4.4). Catalysed by purine-nucleoside/S-methyl-5'-thioadenosine phosphorylase / adenosine deaminase: pgeF (G5S35_07630).
5. Inosine <=> Hypoxanthine. Inosine + Orthophosphate <=> Hypoxanthine + alpha-D-Ribose 1-phosphate (R01863, EC 2.4.2.1). Catalysed by purine-nucleoside/S-methyl-5'-thioadenosine phosphorylase / adenosine deaminase: pgeF; purine/pyrimidine-nucleoside phosphorylase: G5S35_19635.
6. Hypoxanthine => Xanthine. Hypoxanthine + NAD+ + H2O <=> Xanthine + NADH + H+ (R01768, EC 1.17.1.4). Catalysed by xanthine dehydrogenase YagR molybdenum-binding subunit: G5S35_19370; xanthine dehydrogenase YagS FAD-binding subunit: G5S35_19365; xanthine dehydrogenase small subunit: xdhA (G5S35_02730); xanthine dehydrogenase large subunit: xdhB (G5S35_02735); xanthine dehydrogenase YagT iron-sulfur-binding subunit: G5S35_19360.
7. Xanthine => Urate. Xanthine + NAD+ + H2O <=> Urate + NADH + H+ (R02103, EC 1.17.1.4). Catalysed by xanthine dehydrogenase YagR molybdenum-binding subunit: G5S35_19370; xanthine dehydrogenase YagS FAD-binding subunit: G5S35_19365; xanthine dehydrogenase small subunit: xdhA; xanthine dehydrogenase large subunit: xdhB; xanthine dehydrogenase YagT iron-sulfur-binding subunit: G5S35_19360.

Reaction sequence 6
1. IMP => N6-(1,2-Dicarboxyethyl)-AMP. GTP + IMP + L-Aspartate <=> GDP + Orthophosphate + N6-(1,2-Dicarboxyethyl)-AMP (R01135, EC 6.3.4.4). Catalysed by adenylosuccinate synthase: G5S35_06100.
2. N6-(1,2-Dicarboxyethyl)-AMP => AMP. N6-(1,2-Dicarboxyethyl)-AMP <=> Fumarate + AMP (R01083, EC 4.3.2.2). Catalysed by adenylosuccinate lyase: purB (G5S35_01940).
3. AMP <=> ADP. ATP + AMP <=> 2 ADP (R00127, EC 2.7.4.3). Catalysed by adenylate kinase: adk (G5S35_11430).
4. ADP <=> ATP. ATP + NDP <=> ADP + Nucleoside triphosphate (R00331, EC 2.7.4.6). Catalysed by nucleoside-diphosphate kinase: ndk.

Reaction sequence 7
1. GMP => Guanosine. GMP + H2O <=> Guanosine + Orthophosphate (R01227, EC 3.1.3.5). Catalysed by 5'-nucleotidase: G5S35_12345; 5'/3'-nucleotidase: surE.
2. Guanosine <=> Guanine. Guanosine + Orthophosphate <=> Guanine + alpha-D-Ribose 1-phosphate (R02147, EC 2.4.2.1). Catalysed by purine-nucleoside/S-methyl-5'-thioadenosine phosphorylase / adenosine deaminase: pgeF; purine/pyrimidine-nucleoside phosphorylase: G5S35_19635.
3. Guanine => Xanthine. Guanine + H2O <=> Xanthine + Ammonia (R01676, EC 3.5.4.3). Catalysed by guanine deaminase: guaD (G5S35_10625).
4. Xanthine => Urate. Reaction R02103 (G5S35_19370, G5S35_19365, xdhA, xdhB, G5S35_19360), as in step 7 of reaction sequence 5.

Further reactions
- AMP => Adenine. AMP + H2O <=> Adenine + D-Ribose 5-phosphate (R00182, EC 3.2.2.4). Catalysed by AMP nucleosidase: G5S35_22475.
- Adenine <=> AMP. AMP + Diphosphate <=> Adenine + 5-Phospho-alpha-D-ribose 1-diphosphate (R00190, EC 2.4.2.7). Catalysed by adenine phosphoribosyltransferase: G5S35_01570.
- Adenine => Hypoxanthine. Adenine + H2O <=> Hypoxanthine + Ammonia (R01244, EC 3.5.4.2). Catalysed by adenine deaminase: G5S35_10615.
- Hypoxanthine => IMP. IMP + Diphosphate <=> Hypoxanthine + 5-Phospho-alpha-D-ribose 1-diphosphate (R01132, EC 2.4.2.8). Catalysed by hypoxanthine phosphoribosyltransferase: G5S35_12465.
- dGTP => Deoxyguanosine. dGTP + H2O <=> Deoxyguanosine + Triphosphate (R01856, EC 3.1.5.1). Catalysed by dGTPase: G5S35_13175.
- dGMP => Deoxyguanosine. dGMP + H2O <=> Deoxyguanosine + Orthophosphate (R01968, EC 3.1.3.5). Catalysed by 5'-nucleotidase: G5S35_12345; 5'/3'-nucleotidase: surE.
- Guanine => GMP. GMP + Diphosphate <=> Guanine + 5-Phospho-alpha-D-ribose 1-diphosphate (R01229, EC 2.4.2.8). Catalysed by hypoxanthine phosphoribosyltransferase: G5S35_12465.
- dGMP <=> dGDP. ATP + dGMP <=> ADP + dGDP (R02090, EC 2.7.4.8). Catalysed by guanylate kinase: gmk.
- Cytosine => Uracil. Cytosine + H2O <=> Uracil + Ammonia (R00974, EC 3.5.4.1). Catalysed by cytosine/creatinine deaminase: G5S35_05770.
- Uracil => UMP. UMP + Diphosphate <=> Uracil + 5-Phospho-alpha-D-ribose 1-diphosphate (R00966, EC 2.4.2.9). Catalysed by uracil phosphoribosyltransferase: upp (G5S35_04580); pyrimidine operon attenuation protein / uracil phosphoribosyltransferase: pyrR (G5S35_03000).
- UMP => Uridine. UMP + H2O <=> Uridine + Orthophosphate (R00963, EC 3.1.3.5). Catalysed by 5'-nucleotidase: G5S35_12345; 5'/3'-nucleotidase: surE.
- Uridine <=> Uracil. Uridine + Orthophosphate <=> Uracil + alpha-D-Ribose 1-phosphate (R01876, EC 2.4.2.2). Catalysed by purine/pyrimidine-nucleoside phosphorylase: G5S35_19635.
- CMP => Cytidine. CMP + H2O <=> Cytidine + Orthophosphate (R00511, EC 3.1.3.5). Catalysed by 5'-nucleotidase: G5S35_12345; 5'/3'-nucleotidase: surE.
- CMP <=> CDP. ATP + CMP <=> ADP + CDP (R00512, EC 2.7.4.25). Catalysed by CMP/dCMP kinase: G5S35_10455.
- Cytidine <=> Cytosine. Cytidine + Orthophosphate <=> Cytosine + alpha-D-Ribose 1-phosphate (R02296, EC 2.4.2.2). Catalysed by purine/pyrimidine-nucleoside phosphorylase: G5S35_19635.
- dCMP => dUMP. dCMP + H2O <=> dUMP + Ammonia (R01663, EC 3.5.4.12). Catalysed by dCMP deaminase: G5S35_01110.
- dUMP => dUDP. ATP + dUMP <=> ADP + dUDP (R02098, EC 2.7.4.9). Catalysed by dTMP kinase: G5S35_07255.
- dUMP => Deoxyuridine. dUMP + H2O <=> Deoxyuridine + Orthophosphate (R02102, EC 3.1.3.5). Catalysed by 5'-nucleotidase: G5S35_12345; 5'/3'-nucleotidase: surE.
- dCMP => Deoxycytidine. dCMP + H2O <=> Deoxycytidine + Orthophosphate (R01664, EC 3.1.3.5). Catalysed by 5'-nucleotidase: G5S35_12345; 5'/3'-nucleotidase: surE.
- dCMP <=> dCDP. ATP + dCMP <=> ADP + dCDP (R01665, EC 2.7.4.25). Catalysed by CMP/dCMP kinase: G5S35_10455.
- dCTP => dUTP. dCTP + H2O <=> dUTP + Ammonia (R02325, EC 3.5.4.13). Catalysed by dCTP deaminase: G5S35_03620.
- dTMP => Thymidine. dTMP + H2O <=> Thymidine + Orthophosphate (R01569, EC 3.1.3.5). Catalysed by 5'-nucleotidase: G5S35_12345; 5'/3'-nucleotidase: surE.
- Thymidine <=> Thymine. Thymidine + Orthophosphate <=> Thymine + 2-Deoxy-D-ribose 1-phosphate (R01570, EC 2.4.2.2). Catalysed by purine/pyrimidine-nucleoside phosphorylase: G5S35_19635.
- dTTP => dTMP. dTTP + H2O <=> dTMP + Diphosphate (R11323, EC 3.6.1.-). Catalysed by nucleoside triphosphate pyrophosphatase: G5S35_04545.
- Adenosine <=> AMP. ATP + Adenosine <=> ADP + AMP (R00185, EC 2.7.1.20). Catalysed by adenosine kinase: G5S35_12420.
- Adenosine <=> Adenine. Adenosine + Orthophosphate <=> Adenine + alpha-D-Ribose 1-phosphate (R01561, EC 2.4.2.1). Catalysed by purine-nucleoside/S-methyl-5'-thioadenosine phosphorylase / adenosine deaminase: pgeF; purine/pyrimidine-nucleoside phosphorylase: G5S35_19635.
- Xanthine => Xanthosine 5'-phosphate. Xanthosine 5'-phosphate + Diphosphate <=> Xanthine + 5-Phospho-alpha-D-ribose 1-diphosphate (R02142, EC 2.4.2.8). Catalysed by hypoxanthine phosphoribosyltransferase: G5S35_12465.
- Xanthosine 5'-phosphate => Xanthosine. Xanthosine 5'-phosphate + H2O <=> Xanthosine + Orthophosphate (R02719, EC 3.1.3.5). Catalysed by 5'-nucleotidase: G5S35_12345; 5'/3'-nucleotidase: surE.
- Xanthosine <=> Xanthine. Xanthosine + Orthophosphate <=> Xanthine + alpha-D-Ribose 1-phosphate (R02297, EC 2.4.2.1). Catalysed by purine/pyrimidine-nucleoside phosphorylase: G5S35_19635.
- UTP => UMP. UTP + H2O <=> UMP + Diphosphate (R00662, EC 3.6.1.-). Catalysed by nucleoside triphosphate pyrophosphatase: G5S35_04545.
- CTP => CMP. CTP + H2O <=> CMP + Diphosphate (R00515, EC 3.6.1.-). Catalysed by nucleoside triphosphate pyrophosphatase: G5S35_04545.
- XTP => Xanthosine 5'-phosphate. XTP + H2O <=> Xanthosine 5'-phosphate + Diphosphate (R02720, EC 3.6.1.66). Catalysed by XTP/dITP diphosphohydrolase: rdgB (G5S35_10735).
- dIDP <=> dITP. ATP + dIDP <=> ADP + dITP (R03530, EC 2.7.4.6). Catalysed by nucleoside-diphosphate kinase: ndk.
- dITP => 2'-Deoxyinosine 5'-phosphate. dITP + H2O <=> 2'-Deoxyinosine 5'-phosphate + Diphosphate (R03531, EC 3.6.1.66). Catalysed by XTP/dITP diphosphohydrolase: rdgB.
- 2'-Deoxyinosine 5'-phosphate => Deoxyinosine. 2'-Deoxyinosine 5'-phosphate + H2O <=> Deoxyinosine + Orthophosphate (R12958, EC 3.1.3.5). Catalysed by 5'-nucleotidase: G5S35_12345; 5'/3'-nucleotidase: surE.
- IDP <=> ITP. ATP + IDP <=> ADP + ITP (R00722, EC 2.7.4.6). Catalysed by nucleoside-diphosphate kinase: ndk.
- dAMP <=> dADP. ATP + dAMP <=> ADP + dADP (R01547, EC 2.7.4.3). Catalysed by adenylate kinase: adk.
- dAMP => Deoxyadenosine. dAMP + H2O <=> Deoxyadenosine + Orthophosphate (R02088, EC 3.1.3.5). Catalysed by 5'-nucleotidase: G5S35_12345; 5'/3'-nucleotidase: surE.

This pathway is Nucleotide metabolism - Paraburkholderia tropica.
KEGG pathway ptro01232
Class: Pathway map

Modules complete in this genome
- Adenine ribonucleotide biosynthesis, IMP => ADP,ATP (M00049)
- Guanine ribonucleotide biosynthesis, IMP => GDP,GTP (M00050)
- Pyrimidine ribonucleotide biosynthesis, UMP => UDP/UTP,CDP/CTP (M00052)
- Deoxyribonucleotide biosynthesis, ADP/GDP/CDP/UDP => dATP/dGTP/dCTP/dUTP (M00053)
- Pyrimidine deoxyribonucleotide biosynthesis, UDP => dTTP (M00938)
- Guanine ribonucleotide degradation, GMP => Urate (M00959)
- Adenine ribonucleotide degradation, AMP => Urate (M00958)
